One subsystem of AGORA 1.03 Kallipyga massiliensis ph2, a genome-scale metabolic model of Kallipyga massiliensis ph2: 9 reactions and 7 genes.

1. Citrate Lyase, EC 4.1.3.6
   Citrate => acetate + Oxaloacetate  (cytosol)
   Genes: g.206992.CDS.747 or g.206992.CDS.598 or g.206992.CDS.648

2. ITP oxaloacetate carboxy lyase adding ITP phosphoenolpyruvate forming
   ITP(3-) + Oxaloacetate <=> CO2 + IDP(3-) + Phosphoenolpyruvate  (cytosol)
   Genes: g.206992.CDS.1541

3. phosphoenolpyruvate carboxykinase
   ATP + Oxaloacetate <=> ADP + CO2 + Phosphoenolpyruvate  (cytosol)
   Genes: g.206992.CDS.446

4. fumarate reductase
   Fumarate + Menaquinol 8 => Menaquinone 8 + Succinate  (cytosol)
   Genes: unknown genes and g.206992.CDS.855 and unknown gene

5. succinate dehydrogenase, EC 1.3.5.1
   FAD + Succinate <=> FADH2 + Fumarate  (cytosol)
   Genes: g.206992.CDS.855

6. fumarate reductase, EC 1.3.99.1
   2-Demethylmenaquinol 8 + Fumarate => 2-Demethylmenaquinone 8 + Succinate  (cytosol)
   Genes: unknown genes and g.206992.CDS.855 and unknown gene

7. succinate dehydrogenase (irreversible)
   Ubiquinone-8 + Succinate => Fumarate + Ubiquinol-8  (cytosol)
   Genes: g.206992.CDS.855 and unknown genes

8. fumarate reductase
   Fumarate + Ubiquinol-8 => Ubiquinone-8 + Succinate  (cytosol)

9. Fumarase, EC 4.2.1.2
   Fumarate + H2O <=> (S)-malate(2-)  (cytosol)
   Genes: g.206992.CDS.23

Subsystem: Citric acid cycle